Reactions with no subsystem in Lactobacillus delbrueckii subsp. bulgaricus (part 2 of 2)
Subsystem of Lactobacillus delbrueckii subsp. bulgaricus strain ND04 (Tjmoutinho/Lactobacillus), a genome-scale metabolic model of Lactobacillus delbrueckii subsp. bulgaricus. It holds 260 reactions and 181 genes.

- 6-methyl-3-hydroxy-octanoyl-ACP → H2O + 6-methyl-trans-oct-2-enoyl-ACP in the cytosol. 6-methyl-3-hydroxy-octanoyl-ACP hydro-lyase (EC 4.2.1.0), no gene assigned.
- NADH + H+ + 6-methyl-trans-oct-2-enoyl-ACP → NAD + 6-methyl-octanoyl-ACP in the cytosol. 6-methyl-trans-oct-2-enoyl-ACP:NAD+ oxidoreductase (A-specific) (EC 1.3.1.0), encoded by 1585_._25_._peg_._217.
- Malonyl-acyl-carrierprotein- + 6-methyl-octanoyl-ACP → CO2 + ACP + 8-methyl-3-oxo-decanoyl-ACP in the cytosol. 6-methyl-octanoyl-ACP:malonyl-[acyl-carrier-protein] C-acyltransferase (decarboxylating) (EC 2.3.1.0), encoded by 1585_._25_._peg_._223 and 1585_._25_._peg_._227.
- NADPH + H+ + 8-methyl-3-oxo-decanoyl-ACP → NADP + 8-methyl-3-hydroxy-decanoyl-ACP in the cytosol. 8-methyl-3-oxo-decanoyl-ACP:NADP+ oxidoreductase (EC 1.1.1.0), no gene assigned.
- 8-methyl-3-hydroxy-decanoyl-ACP → H2O + 8-methyl-trans-dec-2-enoyl-ACP in the cytosol. 8-methyl-3-hydroxy-decanoyl-ACP hydro-lyase (EC 4.2.1.0), no gene assigned.
- NADH + H+ + 8-methyl-trans-dec-2-enoyl-ACP → NAD + 8-methyl-decanoyl-ACP in the cytosol. 8-methyl-trans-dec-2-enoyl-ACP:NAD+ oxidoreductase (A-specific) (EC 1.3.1.0), encoded by 1585_._25_._peg_._217.
- Malonyl-acyl-carrierprotein- + 8-methyl-decanoyl-ACP → CO2 + ACP + 10-methyl-3-oxo-dodecanoyl-ACP in the cytosol. 8-methyl-decanoyl-ACP:malonyl-[acyl-carrier-protein] C-acyltransferase (decarboxylating) (EC 2.3.1.0), encoded by 1585_._25_._peg_._223 and 1585_._25_._peg_._227.
- NADPH + H+ + 10-methyl-3-oxo-dodecanoyl-ACP → NADP + 10-methyl-3-hydroxy-dodecanoyl-ACP in the cytosol. 10-methyl-3-oxo-dodecanoyl-ACP:NADP+ oxidoreductase (EC 1.1.1.0), no gene assigned.
- 10-methyl-3-hydroxy-dodecanoyl-ACP → H2O + 10-methyl-trans-dodec-2-enoyl-ACP in the cytosol. 10-methyl-3-hydroxy-dodecanoyl-ACP hydro-lyase (EC 4.2.1.0), no gene assigned.
- NADH + H+ + 10-methyl-trans-dodec-2-enoyl-ACP → NAD + 10-methyl-dodecanoyl-ACP in the cytosol. 10-methyl-trans-dodec-2-enoyl-ACP:NAD+ oxidoreductase (A-specific) (EC 1.3.1.0), encoded by 1585_._25_._peg_._217.
- Malonyl-acyl-carrierprotein- + 10-methyl-dodecanoyl-ACP → CO2 + ACP + 12-methyl-3-oxo-tetra-decanoyl-ACP in the cytosol. 10-methyl-dodecanoyl-ACP:malonyl-[acyl-carrier-protein] C-acyltransferase (decarboxylating) (EC 2.3.1.0), encoded by 1585_._25_._peg_._223 and 1585_._25_._peg_._227.
- NADPH + H+ + 12-methyl-3-oxo-tetra-decanoyl-ACP → NADP + 12-methyl-3-hydroxy-tetra-decanoyl-ACP in the cytosol. 12-methyl-3-oxo-tetra-decanoyl-ACP:NADP+ oxidoreductase (EC 1.1.1.0), no gene assigned.
- 12-methyl-3-hydroxy-tetra-decanoyl-ACP → H2O + 12-methyl-trans-tetra-dec-2-enoyl-ACP in the cytosol. 12-methyl-3-hydroxy-tetra-decanoyl-ACP hydro-lyase (EC 4.2.1.0), no gene assigned.
- NADH + H+ + 12-methyl-trans-tetra-dec-2-enoyl-ACP → NAD + 12-methyl-tetra-decanoyl-ACP in the cytosol. 12-methyl-trans-tetra-dec-2-enoyl-ACP:NAD+ oxidoreductase (A-specific) (EC 1.3.1.0), encoded by 1585_._25_._peg_._217.
- Malonyl-acyl-carrierprotein- + 12-methyl-tetra-decanoyl-ACP → CO2 + ACP + 14-methyl-3-oxo-hexa-decanoyl-ACP in the cytosol. 12-methyl-tetra-decanoyl-ACP:malonyl-[acyl-carrier-protein] C-acyltransferase (decarboxylating) (EC 2.3.1.0), encoded by 1585_._25_._peg_._223 and 1585_._25_._peg_._227.
- NADPH + H+ + 14-methyl-3-oxo-hexa-decanoyl-ACP → NADP + 14-methyl-3-hydroxy-hexa-decanoyl-ACP in the cytosol. 14-methyl-3-oxo-hexa-decanoyl-ACP:NADP+ oxidoreductase (EC 1.1.1.0), no gene assigned.
- 14-methyl-3-hydroxy-hexa-decanoyl-ACP → H2O + 14-methyl-trans-hexa-dec-2-enoyl-ACP in the cytosol. 14-methyl-3-hydroxy-hexa-decanoyl-ACP hydro-lyase (EC 4.2.1.0), no gene assigned.
- NADH + H+ + 14-methyl-trans-hexa-dec-2-enoyl-ACP → NAD + 14-methyl-hexa-decanoyl-ACP in the cytosol. 14-methyl-trans-hexa-dec-2-enoyl-ACP:NAD+ oxidoreductase (A-specific) (EC 1.3.1.0), encoded by 1585_._25_._peg_._217.
- → DNA replication in the cytosol. DNA replication, encoded by (1585_._25_._peg_._1514 or 1585_._25_._peg_._262) and 1585_._25_._peg_._1055 and 1585_._25_._peg_._1057 and 1585_._25_._peg_._1058 and 1585_._25_._peg_._1061 and 1585_._25_._peg_._1062 and 1585_._25_._peg_._1525 and 1585_._25_._peg_._1531 and 1585_._25_._peg_._154 and 1585_._25_._peg_._155 and 1585_._25_._peg_._1638 and 1585_._25_._peg_._1729 and 1585_._25_._peg_._1752 and 1585_._25_._peg_._1863 and 1585_._25_._peg_._269 and 1585_._25_._peg_._270 and 1585_._25_._peg_._279 and 1585_._25_._peg_._333 and 1585_._25_._peg_._631.
- ATP + Guanidinoethyl methyl phosphate ⇌ ADP + H+ + N'-Phosphoguanidinoethyl methyl phosphate in the cytosol. ATP:guanidinoethyyl-methyl-phosphate phosphotransferase (EC 2.7.3.7), encoded by 1585_._25_._peg_._573.
- ATP + H+ + ribose-5-phosphate ⇌ ADP + Ribose 1,5-bisphosphate in the cytosol. ATP:D-ribose-5-phosphate 1-phosphotransferase (EC 2.7.1.18), encoded by 1585_._25_._peg_._406.
- CTP + 1,2-diisohexadecanoyl-sn-glycerol 3-phosphate ⇌ PPi + H+ + CDP-1,2-diisohexadecanoylglycerol in the cytosol. isohexadecanoyl-phosphatidate cytidylyltransferase (EC 2.7.7.41), encoded by 1585_._25_._peg_._1790.
- CMP-N-acetylneuraminate + GT1a ⇌ CMP + H+ + GQ1 in the cytosol. rxn03463 (EC 2.4.99.8), encoded by 1585_._25_._peg_._1720.
- H2O + LACT ⇌ D-Glucose + Galactose in the cytosol. Lactose galactohydrolase (EC 3.2.1.108, 3.2.1.23), encoded by 1585_._25_._peg_._1934 or 1585_._25_._peg_._1934.
- D-Glucose ⇌ D-Fructose in the cytosol. D-glucose aldose-ketose-isomerase (EC 5.3.1.5), encoded by 1585_._25_._peg_._412.
- ATP + D-Fructose ⇌ ADP + H+ + D-fructose-6-phosphate in the cytosol. ATP:D-fructose 6-phosphotransferase (EC 2.7.1.1, 2.7.1.4), encoded by 1585_._25_._peg_._1009.
- ITP + D-fructose-6-phosphate ⇌ H+ + IDP + D-fructose-1,6-bisphosphate in the cytosol. ITP:D-fructose-6-phosphate 1-phosphotransferase (EC 2.7.1.11), encoded by 1585_._25_._peg_._1087 or 1585_._25_._peg_._1088.
- UTP + D-fructose-6-phosphate ⇌ UDP + H+ + D-fructose-1,6-bisphosphate in the cytosol. UTP:D-fructose-6-phosphate 1-phosphotransferase (EC 2.7.1.11), encoded by 1585_._25_._peg_._1087 or 1585_._25_._peg_._1088.
- ADP + D-fructose-6-phosphate ⇌ AMP + 2 H+ + D-fructose-1,6-bisphosphate in the cytosol. ADP:D-fructose-6-phosphate 1-phosphotransferase (EC 2.7.1.146), encoded by 1585_._25_._peg_._568.
- CTP + D-fructose-6-phosphate ⇌ H+ + CDP + D-fructose-1,6-bisphosphate in the cytosol. CTP:D-fructose-6-phosphate 1-phosphotransferase (EC 2.7.1.11), encoded by 1585_._25_._peg_._1087 or 1585_._25_._peg_._1088.
- NAD + D-mannitol-1-phosphate ⇌ NADH + H+ + D-fructose-6-phosphate in the cytosol. D-Mannitol-1-phosphate:NAD+ 5-oxidoreductase (EC 1.1.1.17), encoded by 1585_._25_._peg_._598 or 1585_._25_._peg_._598.
- D-mannose-6-phosphate ⇌ D-fructose-6-phosphate in the cytosol. D-mannose-6-phosphate aldose-ketose-isomerase (EC 5.3.1.8), encoded by 1585_._25_._peg_._1010.
- D-glucose-6-phosphate ⇌ D-fructose-6-phosphate in the cytosol. D-glucose-6-phosphate aldose-ketose-isomerase (EC 5.3.1.9), encoded by 1585_._25_._peg_._412.
- H2O + D-Fructose 2,6-bisphosphate ⇌ Phosphate + 2 H+ + D-fructose-6-phosphate in the cytosol. beta-D-fructose-2,6-bisphosphate 2-phosphohydrolase (EC 3.1.3.46), encoded by 1585_._25_._peg_._1767.
- H2O + GA1 ⇌ Galactose + GA2 in the cytosol. Gal-beta1->3GalNAc-beta1->4Gal-beta1->4Glc-beta1->1'Cer galactohydrolase (EC 3.2.1.23), encoded by 1585_._25_._peg_._1934.
- ATP + Nucleoside phosphate ⇌ ADP + NDP in the cytosol. ATP:nucleoside-phosphate phosphotransferase (EC 2.7.4.4), encoded by 1585_._25_._peg_._1727.
- L-Serine + Homocysteine ⇌ H2O + Cystathionine in the cytosol. L-Serine hydro-lyase (adding homocysteine) (EC 4.2.1.22), encoded by 1585_._25_._peg_._1805 or 1585_._25_._peg_._1805.
- CTP + 1,2-ditetradec-7-enoyl-sn-glycerol 3-phosphate ⇌ PPi + H+ + CDP-1,2-ditetradec-7-enoylglycerol in the cytosol. CDP-diacylglycerol synthetase (n-C14:1) (EC 2.7.7.41), encoded by 1585_._25_._peg_._1790.
- H2S2O3 + O-Acetyl-L-serine + trdrd → Acetate + H+ + Sulfite + L-Cysteine + trdox in the cytosol. O3-acetyl-L-serine:thiosulfate 2-amino-2-carboxyethyltransferase (reducing, L-cysteine-forming) (EC 2.5.1.47, 2.5.1.49), encoded by 1585_._25_._peg_._1680.
- CMP-N-acetylneuraminate + GD1a ⇌ CMP + H+ + GT1b in the cytosol. rxn03185 (EC 2.4.99.8), encoded by 1585_._25_._peg_._1720.
- NAD + (R)-Mandelate ⇌ NADH + H+ + Benzoylformate in the cytosol. rxn02687 (EC 1.1.1.379, 1.2.1.-), encoded by 1585_._25_._peg_._1782.
- ATP + Volemulose ⇌ ADP + Sedoheptulose 1-phosphate in the cytosol. ATP:sedoheptulose 1-phosphotransferase (EC 2.7.1.3), encoded by 1585_._25_._peg_._1317.
- NADH + 2 H+ + Riboflavin ⇌ NAD + Reduced riboflavin in the cytosol. reduced-riboflavin:NAD+ oxidoreductase (EC 1.5.1.30, 1.5.1.41), encoded by 1585_._25_._peg_._1716.
- NAD + TTP ⇌ NADP + H+ + dTDP in the cytosol. NAD kinase (dTTP) (EC 2.7.1.23), encoded by 1585_._25_._peg_._514.
- H2O + gly-pro-L → Glycine + L-Proline in the cytosol. methionyl aminopeptidase, encoded by 1585_._25_._peg_._539 or 1585_._25_._peg_._1712.
- CTP + 1,2-diisotetradecanoyl-sn-glycerol 3-phosphate ⇌ PPi + H+ + CDP-1,2-diisotetradecanoylglycerol in the cytosol. isotetradecanoyl-phosphatidate cytidylyltransferase (EC 2.7.7.41), encoded by 1585_._25_._peg_._1790.
- L-Lactate + Ubiquinone-8 → Pyruvate + Ubiquinol-8 in the cytosol. lactate oxidation (EC 1.1.2.3), encoded by 1585_._25_._peg_._954 or 1585_._25_._peg_._979.
- H2O + H+ + Biuret ⇌ CO2 + NH3 + Urea in the cytosol. Biuret amidohydrolase (EC 3.5.1.84), encoded by 1585_._25_._peg_._342 or 1585_._25_._peg_._968.
- NADH + H+ + 14-methyl-trans-pentadec-2-enoyl-ACP → NAD + 14-methyl-pentadecanoyl-ACP in the cytosol. 14-methyl-trans-pentadec-2-enoyl-ACP:NAD+ oxidoreductase (A-specific) (EC 1.3.1.0), encoded by 1585_._25_._peg_._217.
- ATP + NH3 + Undecaprenyl-diphospho-N-acetylmuramoyl-(N-acetylglucosamine)-L-alanyl-D-glutamyl-L-lysyl-D-alanyl-D-alanine → ADP + Phosphate + H+ + Undecaprenyl-diphospho-N-acetylmuramoyl-(N-acetylglucosamine)-L-alanyl-D-glutaminyl-L-lysyl-D-alanyl-D-alanine in the cytosol. Undecaprenyl-diphospho-N-acetylmuramoyl-(N-acetylglucosamine)- (EC 6.3.1.2), encoded by 1585_._25_._peg_._1671.
- NADH + H+ + 10-methyl-trans-undec-2-enoyl-ACP → NAD + 10-methyl-undecanoyl-ACP in the cytosol. 10-methyl-trans-undec-2-enoyl-ACP:NAD+ oxidoreductase (A-specific) (EC 1.3.1.0), encoded by 1585_._25_._peg_._217.
- Malonyl-acyl-carrierprotein- + 10-methyl-undecanoyl-ACP → CO2 + ACP + 12-methyl-3-oxo-tridecanoyl-ACP in the cytosol. 10-methyl-undecanoyl-ACP:malonyl-[acyl-carrier-protein] C-acyltransferase (decarboxylating) (EC 2.3.1.0), encoded by 1585_._25_._peg_._223 and 1585_._25_._peg_._227.
- NADH + H+ + 6-methyl-trans-hept-2-enoyl-ACP → NAD + 6-methyl-heptanoyl-ACP in the cytosol. 6-methyl-trans-hept-2-enoyl-ACP:NAD+ oxidoreductase (A-specific) (EC 1.3.1.0), encoded by 1585_._25_._peg_._217.
- Malonyl-acyl-carrierprotein- + 6-methyl-heptanoyl-ACP → CO2 + ACP + 8-methyl-3-oxo-nonanoyl-ACP in the cytosol. 6-methyl-heptanoyl-ACP:malonyl-[acyl-carrier-protein] C-acyltransferase (decarboxylating) (EC 2.3.1.0), encoded by 1585_._25_._peg_._223 and 1585_._25_._peg_._227.
- H+ + dATP + GMP ⇌ GDP + dADP in the cytosol. guanylate kinase (GMP:dATP), encoded by 1585_._25_._peg_._1727.
- NAD + 5beta-Cholestane-3alpha,7alpha,26-triol ⇌ NADH + H+ + 3alpha,7alpha-Dihydroxy-5beta-cholestan-26-al in the cytosol. rxn03282 (EC 1.1.1.1), encoded by 1585_._25_._peg_._1473 or 1585_._25_._peg_._206 or 1585_._25_._peg_._207 or 1585_._25_._peg_._208.
- → RNA transcription in the cytosol. RNA transcription, encoded by (1585_._25_._peg_._1892 or 1585_._25_._peg_._1893 or 1585_._25_._peg_._1894) and (1585_._25_._peg_._939 or 1585_._25_._peg_._940) and 1585_._25_._peg_._1065 and 1585_._25_._peg_._1751 and 1585_._25_._peg_._1796 and 1585_._25_._peg_._672 and 1585_._25_._peg_._703 and 1585_._25_._peg_._704 and 1585_._25_._peg_._941.
- CTP + 1,2-didodecanoyl-sn-glycerol 3-phosphate ⇌ PPi + H+ + CDP-1,2-didodecanoylglycerol in the cytosol. CDP-diacylglycerol synthetase (n-C12:0) (EC 2.7.7.41), encoded by 1585_._25_._peg_._1790.
- H2O + Ala-Leu → L-Alanine + L-Leucine in the cytosol. aminopeptidase (EC 3.4.13.18), encoded by 1585_._25_._peg_._539 or 1585_._25_._peg_._1712.
- 24 CDPglycerol + Diglucosyl-1,2 diisotetradecanoylglycerol ⇌ 24 CMP + 24 H+ + Isotetradecanoyllipoteichoic acid (n=24), linked, unsubstituted in the cytosol. isotetradecanoyl-lipoteichoic acid synthesis (n=24), linked, unsubstituted (EC 2.7.8.12), encoded by 1585_._25_._peg_._645.
- 24 ATP + 24 D-Alanine + Isotetradecanoyllipoteichoic acid (n=24), linked, unsubstituted → 24 PPi + 24 AMP + 48 H+ + Isotetradecanoyllipoteichoic acid (n=24), linked, D-alanine substituted in the cytosol. isotetradecanoyl-lipoteichoic acid synthesis (n=24), unlinked, D-alanine substituted, encoded by 1585_._25_._peg_._1123.
- 24 UDP-glucose + Isotetradecanoyllipoteichoic acid (n=24), linked, unsubstituted ⇌ 24 UDP + Isotetradecanoyllipoteichoic acid (n=24), linked, glucose substituted in the cytosol. isotetradecanoyl-lipoteichoic acid synthesis (n=24), linked, glucose substituted (EC 2.4.1.52), encoded by 1585_._25_._peg_._642.
- NAD + Secondary alcohol ⇌ NADH + H+ + Ketone in the cytosol. Secondary_alcohol:NAD+ oxidoreductase (EC 1.1.1.1), encoded by 1585_._25_._peg_._1473 or 1585_._25_._peg_._206 or 1585_._25_._peg_._207 or 1585_._25_._peg_._208.
- → Protein biosynthesis in the cytosol. Protein biosynthesis, encoded by (1585_._25_._peg_._144 or 1585_._25_._peg_._1938) and (1585_._25_._peg_._1494 or 1585_._25_._peg_._1663) and 1585_._25_._peg_._1052 and 1585_._25_._peg_._1054 and 1585_._25_._peg_._1056 and 1585_._25_._peg_._1064 and 1585_._25_._peg_._1355 and 1585_._25_._peg_._1479 and 1585_._25_._peg_._1484 and 1585_._25_._peg_._1498 and 1585_._25_._peg_._1504 and 1585_._25_._peg_._1554 and 1585_._25_._peg_._1587 and 1585_._25_._peg_._1639 and 1585_._25_._peg_._1642 and 1585_._25_._peg_._1643 and 1585_._25_._peg_._1656 and 1585_._25_._peg_._1657 and 1585_._25_._peg_._1710 and 1585_._25_._peg_._1711 and 1585_._25_._peg_._1730 and 1585_._25_._peg_._1739 and 1585_._25_._peg_._1759 and 1585_._25_._peg_._1766 and 1585_._25_._peg_._1785 and 1585_._25_._peg_._1882 and 1585_._25_._peg_._1889 and 1585_._25_._peg_._1890 and 1585_._25_._peg_._231 and 1585_._25_._peg_._232 and 1585_._25_._peg_._290 and 1585_._25_._peg_._303 and 1585_._25_._peg_._331 and 1585_._25_._peg_._332 and 1585_._25_._peg_._356 and 1585_._25_._peg_._378 and 1585_._25_._peg_._384 and 1585_._25_._peg_._626 and 1585_._25_._peg_._627 and 1585_._25_._peg_._628 and 1585_._25_._peg_._665 and 1585_._25_._peg_._666 and 1585_._25_._peg_._671 and 1585_._25_._peg_._673 and 1585_._25_._peg_._674 and 1585_._25_._peg_._678 and 1585_._25_._peg_._679 and 1585_._25_._peg_._680 and 1585_._25_._peg_._681 and 1585_._25_._peg_._682 and 1585_._25_._peg_._683 and 1585_._25_._peg_._684 and 1585_._25_._peg_._685 and 1585_._25_._peg_._686 and 1585_._25_._peg_._687 and 1585_._25_._peg_._688 and 1585_._25_._peg_._689 and 1585_._25_._peg_._690 and 1585_._25_._peg_._691 and 1585_._25_._peg_._692 and 1585_._25_._peg_._693 and 1585_._25_._peg_._694 and 1585_._25_._peg_._695 and 1585_._25_._peg_._696 and 1585_._25_._peg_._697 and 1585_._25_._peg_._699 and 1585_._25_._peg_._700 and 1585_._25_._peg_._715 and 1585_._25_._peg_._721 and 1585_._25_._peg_._732 and 1585_._25_._peg_._746 and 1585_._25_._peg_._750 and 1585_._25_._peg_._828.
- CTP + 1,2-dihexadec-9-enoyl-sn-glycerol 3-phosphate ⇌ PPi + H+ + CDP-1,2-dihexadec-9-enoylglycerol in the cytosol. CDP-diacylglycerol synthetase (n-C16:1) (EC 2.7.7.41), encoded by 1585_._25_._peg_._1790.
- CTP + 1,2-dianteisopentadecanoyl-sn-glycerol 3-phosphate ⇌ PPi + H+ + CDP-1,2-dianteisopentadecanoylglycerol in the cytosol. anteisopentadecanoyl-phosphatidate cytidylyltransferase (EC 2.7.7.41), encoded by 1585_._25_._peg_._1790.
- UDP-glucosamine ⇌ UDP-galactosamine in the cytosol. UDPglucosamine 4-epimerase (EC 5.1.3.16), encoded by 1585_._25_._peg_._1404.
- H2O + Arbutin-6P ⇌ D-glucose-6-phosphate + Quinol in the cytosol. Arbutin 6-phosphate glucohydrolase (EC 3.2.1.86), encoded by 1585_._25_._peg_._786.
- H2O + Salicin-6P → D-glucose-6-phosphate + Saligenin in the cytosol. 6-phospho-beta-glucosidase, encoded by 1585_._25_._peg_._786.
- ATP + Phycite ⇌ ADP + D-Erythritol 4-phosphate in the cytosol. ATP:erythritol 4-phosphotransferase (EC 2.7.1.27), encoded by 1585_._25_._peg_._1145.
- hexadecanoyl-acp + Malonyl-acyl-carrierprotein- → CO2 + ACP + 3-Oxooctodecanoyl-ACP in the cytosol. 3-Oxooctodecanoyl-ACP:malonyl-[acyl-carrier-protein] C-acyltransferase (decarboxylating) (EC 2.3.1.0), encoded by 1585_._25_._peg_._223 and 1585_._25_._peg_._227.
- H2O + 5-Hydroxyisourate → CO2 + H+ + (R)-Allantoin in the cytosol. rxn04132, no gene assigned.
- 24 CDPglycerol + Diglucosyl-1,2 dianteisopentadecanoylglycerol ⇌ 24 CMP + 24 H+ + Anteisopentadecanoyllipoteichoic acid (n=24), linked, unsubstituted in the cytosol. anteisopentadecanoyl-lipoteichoic acid synthesis (n=24), linked, unsubstituted (EC 2.7.8.12), encoded by 1585_._25_._peg_._645.
- 24 UDP-glucose + Anteisopentadecanoyllipoteichoic acid (n=24), linked, unsubstituted ⇌ 24 UDP + Anteisopentadecanoyllipoteichoic acid (n=24), linked, glucose substituted in the cytosol. anteisopentadecanoyl-lipoteichoic acid synthesis (n=24), linked, glucose substituted (EC 2.4.1.52), encoded by 1585_._25_._peg_._642.
- 24 ATP + 24 D-Alanine + Anteisopentadecanoyllipoteichoic acid (n=24), linked, unsubstituted → 24 PPi + 24 AMP + 47 H+ + Anteisopentadecanoyllipoteichoic acid (n=24), linked, D-alanine substituted in the cytosol. anteisopentadecanoyl-lipoteichoic acid synthesis (n=24), unlinked, D-alanine substituted, encoded by 1585_._25_._peg_._1123.
- ATP + Protein histidine ⇌ ADP + H+ + Protein N-pros-phosphohistidine in the cytosol. ATP:protein-L-histidine N(pi)-phosphotransferase (EC 2.7.13.1), encoded by 1585_._25_._peg_._418.
- L-Serine + Selenohomocysteine ⇌ H2O + Selenocystathionine in the cytosol. L-Serine hydro-lyase (adding homocysteine) (EC 4.2.1.22), encoded by 1585_._25_._peg_._1805.
- CTP + 1,2-dioctadec-11-enoyl-sn-glycerol 3-phosphate ⇌ PPi + H+ + CDP-1,2-dioctadec-11-enoylglycerol in the cytosol. CDP-diacylglycerol synthetase (n-C18:1) (EC 2.7.7.41), encoded by 1585_._25_._peg_._1790.
- CMP-N-acetylneuraminate + GM2 ⇌ CMP + H+ + GD2 in the cytosol. rxn06750 (EC 2.4.99.8), encoded by 1585_._25_._peg_._1720.
- CTP + 1,2-dihexadecanoyl-sn-glycerol 3-phosphate ⇌ PPi + H+ + CDP-1,2-dihexadecanoylglycerol in the cytosol. CDP-diacylglycerol synthetase (n-C16:0) (EC 2.7.7.41), encoded by 1585_._25_._peg_._1790.
- NADH + H+ + 4-methyl-trans-pent-2-enoyl-ACP → NAD + 4-methyl-pentanoyl-ACP in the cytosol. 4-methyl-trans-pent-2-enoyl-ACP:NAD+ oxidoreductase (A-specific) (EC 1.3.1.0), encoded by 1585_._25_._peg_._217.
- Malonyl-acyl-carrierprotein- + 4-methyl-pentanoyl-ACP → CO2 + ACP + 6-methyl-3-oxo-heptanoyl-ACP in the cytosol. 4-methyl-pentanoyl-ACP:malonyl-[acyl-carrier-protein] C-acyltransferase (decarboxylating) (EC 2.3.1.0), encoded by 1585_._25_._peg_._223 and 1585_._25_._peg_._227.
- NADH + H+ + 12-methyl-trans-tridec-2-enoyl-ACP → NAD + 12-methyl-tridecanoyl-ACP in the cytosol. 12-methyl-trans-tridec-2-enoyl-ACP:NAD+ oxidoreductase (A-specific) (EC 1.3.1.0), encoded by 1585_._25_._peg_._217.
- Malonyl-acyl-carrierprotein- + 12-methyl-tridecanoyl-ACP → CO2 + ACP + 14-methyl-3-oxo-pentadecanoyl-ACP in the cytosol. 12-methyl-tridecanoyl-ACP:malonyl-[acyl-carrier-protein] C-acyltransferase (decarboxylating) (EC 2.3.1.0), encoded by 1585_._25_._peg_._223 and 1585_._25_._peg_._227.
- Protein serine ⇌ [Protein]-D-serine in the cytosol. [Protein]-L-serine epimerase (EC 5.1.1.16), encoded by 1585_._25_._peg_._586.
- ADP + ribose-5-phosphate ⇌ Phosphate + ADPribose in the cytosol. ADP:D-ribose-5-phosphate adenylyltransferase (EC 2.7.7.35), encoded by 1585_._25_._peg_._1251 or 1585_._25_._peg_._1293.
- 24 CDPglycerol + Diglucosyl-1,2 diisopentadecanoylglycerol ⇌ 24 CMP + 24 H+ + Isopentadecanoyllipoteichoic acid (n=24), linked, unsubstituted in the cytosol. isopentadecanoyl-lipoteichoic acid synthesis (n=24), linked, unsubstituted (EC 2.7.8.12), encoded by 1585_._25_._peg_._645.
- 24 UDP-glucose + Isopentadecanoyllipoteichoic acid (n=24), linked, unsubstituted ⇌ 24 UDP + Isopentadecanoyllipoteichoic acid (n=24), linked, glucose substituted in the cytosol. isopentadecanoyl-lipoteichoic acid synthesis (n=24), linked, glucose substituted (EC 2.4.1.52), encoded by 1585_._25_._peg_._642.
- 24 ATP + 24 D-Alanine + Isopentadecanoyllipoteichoic acid (n=24), linked, unsubstituted → 24 PPi + 24 AMP + 48 H+ + Isopentadecanoyllipoteichoic acid (n=24), linked, D-alanine substituted in the cytosol. isopentadecanoyl-lipoteichoic acid synthesis (n=24), unlinked, D-alanine substituted, encoded by 1585_._25_._peg_._1123.
- CMP-N-acetylneuraminate + alpha-N-Acetylneuraminyl-2,3-beta-D-galactosyl-R ⇌ CMP + H+ + alpha-N-Acetylneuraminyl-2,8-alpha-N-acetylneuraminyl-2,3-beta-D- galactosyl-R in the cytosol. CMP-N-acetylneuraminate:alpha-N-acetylneuraminyl-2,3-beta-D-galactoside alpha-2,8-N-acetylneuraminyltransferase (EC 2.4.99.8), encoded by 1585_._25_._peg_._1720.
- H2O + S-Methyl-3-phospho-1-thio-D-glycerate ⇌ Phosphate + H+ + S-Methyl-1-thio-D-glycerate in the cytosol. S-Methyl-3-phospho-1-thio-D-glycerate phosphohydrolase (EC 3.1.3.14), encoded by 1585_._25_._peg_._1974.
- 3-Lysolecithin ⇌ 2-Lysolecithin in the cytosol. Lysolecithin 2,3-acylmutase (EC 5.4.1.1), encoded by 1585_._25_._peg_._451.
- CTP + 1,2-diisopentadecanoyl-sn-glycerol 3-phosphate ⇌ PPi + H+ + CDP-1,2-diisopentadecanoylglycerol in the cytosol. isopentadecanoyl-phosphatidate cytidylyltransferase (EC 2.7.7.41), encoded by 1585_._25_._peg_._1790.
- NAD + Dihydrolipoamide ⇌ NADH + H+ + Lipoamide in the cytosol. Dihydrolipoamide:NAD+ oxidoreductase (EC 1.8.1.4), encoded by 1585_._25_._peg_._345.
- H2O + cellobiose 6-phoshate → D-Glucose + D-glucose-6-phosphate in the cytosol. 6-phospho-beta-D-glucosyl-(1->4)-D-glucose 6-phosphoglucohydrolase (EC 3.2.1.86), encoded by 1585_._25_._peg_._786 or 1585_._25_._peg_._786.
- NADH + H+ + 8-methyl-trans-non-2-enoyl-ACP → NAD + 8-methyl-nonanoyl-ACP in the cytosol. 8-methyl-trans-non-2-enoyl-ACP:NAD+ oxidoreductase (A-specific) (EC 1.3.1.0), encoded by 1585_._25_._peg_._217.
- Malonyl-acyl-carrierprotein- + 8-methyl-nonanoyl-ACP → CO2 + ACP + 10-methyl-3-oxo-undecanoyl-ACP in the cytosol. 8-methyl-nonanoyl-ACP:malonyl-[acyl-carrier-protein] C-acyltransferase (decarboxylating) (EC 2.3.1.0), encoded by 1585_._25_._peg_._223 and 1585_._25_._peg_._227.
- 24 CDPglycerol + Diglucosyl-1,2 dimyristoylglycerol ⇌ 24 CMP + 24 H+ + Myristoyllipoteichoic acid (n=24), linked, unsubstituted in the cytosol. myristoyl-lipoteichoic acid synthesis (n=24), linked, unsubstituted (EC 2.7.8.12), encoded by 1585_._25_._peg_._645.
- 24 ATP + 24 D-Alanine + Myristoyllipoteichoic acid (n=24), linked, unsubstituted → 24 PPi + 24 AMP + 50 H+ + Myristoyllipoteichoic acid (n=24), linked, D-alanine substituted in the cytosol. myristoyl-lipoteichoic acid synthesis (n=24), unlinked, D-alanine substituted, encoded by 1585_._25_._peg_._1123.
- 24 UDP-glucose + Myristoyllipoteichoic acid (n=24), linked, unsubstituted ⇌ 24 UDP + Myristoyllipoteichoic acid (n=24), linked, glucose substituted in the cytosol. myristoyl-lipoteichoic acid synthesis (n=24), linked, glucose substituted (EC 2.4.1.52), encoded by 1585_._25_._peg_._642.
- ATP + NH3 + Undecaprenyl-diphospho-N-acetylmuramoyl--N-acetylglucosamine-L-ala-D-glu-meso-2-6-diaminopimeloyl-D-ala-D-ala → ADP + Phosphate + H+ + Undecaprenyl-diphospho-N-acetylmuramoyl-(N-acetylglucosamine)-L-alanyl-D-glutaminyl-meso-2,6-diaminopimeloyl-D-alanyl-D-alanine in the cytosol. Undecaprenyl-diphospho-N-acetylmuramoyl-(N-acetylglucosamine)- (EC 6.3.1.2), encoded by 1585_._25_._peg_._1671.
- 45 CDPglycerol + N-Acetyl-beta-D-mannosaminyl-1,4-N-acetyl-D- glucosaminyldiphosphoundecaprenol ⇌ 45 CMP + 45 H+ + Prenol-45n teichoic acid in the cytosol. CDP-glycerol:poly(glycerophosphate) glycerophosphotransferase (EC 2.7.8.12), encoded by 1585_._25_._peg_._645 and 1585_._25_._peg_._645.
- 45 UDP-glucose + Prenol-45n teichoic acid ⇌ 45 UDP + Prenol-45n teichoic acid-glucose substituted in the cytosol. Poly(glycerol-phosphate) alpha-glucosyltransferase (EC 2.4.1.52), encoded by 1585_._25_._peg_._642.
- 45 ATP + 45 D-Alanine + Prenol-45n teichoic acid → 45 PPi + 45 AMP + 90 H+ + Prenol-45n teichoic acid-alanine substituted in the cytosol. D-alanine-poly(phosphoribitol) ligase (EC 6.1.1.13), encoded by 1585_._25_._peg_._1120 and 1585_._25_._peg_._1121 and 1585_._25_._peg_._1123.
- AMP + Triphosphate ⇌ ADP + PPi in the cytosol. adenylate kinase (Inorganic triphosphate), encoded by 1585_._25_._peg_._676.
- H2O + 5-Hydroxyisourate → CO2 + H+ + Allantoin in the cytosol. rxn04133, no gene assigned.
- 24 CDPglycerol + Diglucosyl-1,2 dipalmitoylglycerol ⇌ 24 CMP + 24 H+ + Palmitoyllipoteichoic acid (n=24), linked, unsubstituted in the cytosol. palmitoyl-lipoteichoic acid synthesis (n=24), linked, unsubstituted (EC 2.7.8.12), encoded by 1585_._25_._peg_._645.
- 24 UDP-glucose + Palmitoyllipoteichoic acid (n=24), linked, unsubstituted ⇌ 24 UDP + Palmitoyllipoteichoic acid (n=24), linked, glucose substituted in the cytosol. palmitoyl-lipoteichoic acid synthesis (n=24), linked, glucose substituted (EC 2.4.1.52), encoded by 1585_._25_._peg_._642.
- 24 ATP + 24 D-Alanine + Palmitoyllipoteichoic acid (n=24), linked, unsubstituted → 24 PPi + 24 AMP + 48 H+ + Palmitoyllipoteichoic acid (n=24), linked, D-alanine substituted in the cytosol. palmitoyl-lipoteichoic acid synthesis (n=24), unlinked, D-alanine substituted, encoded by 1585_._25_._peg_._1123.
- H2O2 + trdrd → 2 H2O + trdox in the cytosol. hydrogen peroxide reductase (thioredoxin) (EC 1.11.1.-), encoded by Thioredoxin.
- NADH + H+ + trans-Octodec-2-enoyl-ACP → NAD + Octodecanoyl-ACP in the cytosol. trans-Octodec-2-enoyl-ACP:NAD+ oxidoreductase (A-specific) (EC 1.3.1.0), encoded by 1585_._25_._peg_._217.
- CMP-N-acetylneuraminate + GM1 ⇌ CMP + H+ + GD1b in the cytosol. rxn06759 (EC 2.4.99.8), encoded by 1585_._25_._peg_._1720.
- CTP + 1,2-ditetradecanoyl-sn-glycerol 3-phosphate ⇌ PPi + H+ + CDP-1,2-ditetradecanoylglycerol in the cytosol. CDP-diacylglycerol synthetase (n-C14:0) (EC 2.7.7.41), encoded by 1585_._25_._peg_._1790.
- 2-Dehydropantoate ⇌ Formaldehyde + 3-Methyl-2-oxobutanoate in the cytosol. 2-dehydropantoate formaldehyde-lyase (3-methyl-2-oxobutanoate-forming) (EC 2.1.2.11, 4.1.2.12), encoded by 1585_._25_._peg_._1704.
- NAD + Formaldehyde + Mycothiol ⇌ NADH + H+ + S-Formylmycothiol in the cytosol. formaldehyde:NAD+ oxidoreductase (mycothiol-formylating) (EC 1.2.1.-, 1.2.1.66), encoded by 1585_._25_._peg_._1782.
- H+ + ocdca + Glycerophosphoglycerol → H2O + 1-Acyl-sn-glycero-3-phosphoglycerol octadecanoyl in the cytosol. Lysophospholipase L1 (2-acylglycerophosphoglycerol, n-C18:0) (periplasm) (EC 3.1.1.5), no gene assigned.
- H+ + ocdca + 1-Acyl-sn-glycero-3-phosphoglycerol octadecanoyl → H2O + Phosphatidylglycerol dioctadecanoyl in the cytosol. Phospholipase A2 (phosphatidylglycerol, n-C18:0) (periplasm) (EC 3.1.1.4), no gene assigned.
- 2 Phosphatidylglycerol dioctadecanoyl → Glycerol + Stearoylcardiolipin (B. subtilis) in the cytosol. stearoyl-cardiolipin synthase, no gene assigned.
- O2 + 2-Octaprenyl-6-methoxyphenol → H2O + 2-Octaprenyl-6-methoxy-1,4-benzoquinone in the cytosol. 2-octaprenyl-6-methoxyphenol hydroxylase, no gene assigned.
- O2 + 2 2-Octaprenylphenol → 2 2-Octaprenyl-6-hydroxyphenol in the cytosol. 2-octaprenylphenol hydroxylase, no gene assigned.
- Isopentenyldiphosphate + all-trans-Hexaprenyl diphosphate → PPi + H+ + all-trans-Heptaprenyl diphosphate in the cytosol. trans-hexaprenyltranstransferase (EC 2.5.1.-, 2.5.1.30), no gene assigned.
- Isopentenyldiphosphate + all-trans-Heptaprenyl diphosphate → PPi + H+ + Farnesylfarnesylgeraniol in the cytosol. rxn12008 (EC 2.5.1.-), no gene assigned.
- H2O + 30 UDP-glucose + 30 UDP-N-acetyl-D-galactosamine → 30 UDP + 30 H+ + 30 UMP + tcam in the cytosol. TECA4S, no gene assigned.
- H+ + Glycerophosphoethanolamine + ocdca → H2O + 2-Acyl-sn-glycero-3-phosphoethanolamine (n-C18:0) in the cytosol. Lysophospholipase L2 (2-acylglycerophosphoethanolamine, n-C18:0) (EC 3.1.1.5), no gene assigned.
- H+ + ocdca + 2-Acyl-sn-glycero-3-phosphoethanolamine (n-C18:0) → H2O + phosphatidylethanolamine dioctadecanoyl in the cytosol. Phospholipase A1 (phosphatidylethanolamine, n-C18:0) (periplasm) (EC 3.1.1.32), no gene assigned.
- S-Adenosyl-L-methionine + Tetrahydropteroyltri-L-glutamate → S-Adenosyl-homocysteine + H+ + 5-Methyltetrahydropteroyltri-L-glutamate in the cytosol. Methyltransferase (EC 2.1.1.-), encoded by 1585_._25_._peg_._1809.
- S-Adenosyl-L-methionine + [Myelin basic protein]-arginine ⇌ S-Adenosyl-homocysteine + H+ + [Myelin basic protein]-N(omega)-methylarginine in the cytosol. S-Adenosyl-L-methionine:[myelin-basic-protein]-arginine Nw-methyltransferase (EC 2.1.1.126), encoded by 1585_._25_._peg_._306.
- S-Adenosyl-homocysteine + H+ + Menaquinone 7 → S-Adenosyl-L-methionine + 2dmmq7 in the cytosol. S-adenosylmethione:2-demthylmenaquinone methyltransferase (menaquinone 7), no gene assigned.
- S-Adenosyl-L-methionine + 2-Demethylmenaquinone 8 → S-Adenosyl-homocysteine + H+ + Menaquinone 8 in the cytosol. S-adenosylmethione:2-demethylmenaquinone methyltransferase, no gene assigned.
- L-Lactate + Menaquinone 8 → Pyruvate + Menaquinol 8 in the cytosol. L-Lactate dehydrogenase (menaquinone) (EC 1.1.2.3), encoded by 1585_._25_._peg_._954 or 1585_._25_._peg_._979.
- NADH + CO2 + PPi + H+ + 2dmmq7 → NAD + 1-4-Dihydroxy-2-naphthoate + all-trans-Heptaprenyl diphosphate in the cytosol. 1,4-dihydroxy-2-naphthoate octaprenyltransferase, no gene assigned.
- ATP + H2CO3 + Holo-[carboxylase] ⇌ ADP + Phosphate + H+ + Carboxybiotin-carboxyl-carrier protein in the cytosol. biotin-carboxyl-carrier-protein:carbon-dioxide ligase (ADP-forming) (EC 6.3.4.14), encoded by 1585_._25_._peg_._220 and 1585_._25_._peg_._222.
- Acetyl-CoA + Carboxybiotin-carboxyl-carrier protein → Malonyl-CoA + Holo-[carboxylase] in the cytosol. Acetyl-CoA:carbon-dioxide ligase (ADP-forming) (EC 6.4.1.2), encoded by 1585_._25_._peg_._218 and 1585_._25_._peg_._219.